One subsystem of Aliivibrio_sp_S50_bc45_testmultiplegenomes (TheMEMOLab/SalmonMicrobialGenomeAtlas_SMGA), a genome-scale metabolic model of an organism or community that the file does not name: 9 reactions and 11 genes.
The model file names no subsystems; reactions are grouped by the subsystem or pathway that their identifiers have in BiGG, VMH, KEGG or MetaCyc, so a group may be only a fragment of its pathway.

- 2 H2O + O2 → 2 Hydrogen peroxide in the cytosol. hydrogen peroxide hydrogen peroxide oxidoreductase (EC 1.11.1.21, 1.11.1.6), encoded by Aliivibrio_sp._S50_bc45__testmultiplegenomes.RAST.CDS.3715.
- 4 Hydroxy 2 oxoglutarate ⇌ Pyruvate + Glyoxylate in the cytosol. 4 hydroxy 2 oxoglutarate glyoxylate lyase pyruvate forming (EC 4.1.3.16, 4.1.3.42), encoded by (Aliivibrio_sp._S50_bc45__testmultiplegenomes.RAST.CDS.3808 or Aliivibrio_sp._S50_bc45__testmultiplegenomes.RAST.CDS.619 or Aliivibrio_sp._S50_bc45__testmultiplegenomes.RAST.CDS.1827 or Aliivibrio_sp._S50_bc45__testmultiplegenomes.RAST.CDS.3981) and (Aliivibrio_sp._S50_bc45__testmultiplegenomes.RAST.CDS.619 or Aliivibrio_sp._S50_bc45__testmultiplegenomes.RAST.CDS.3808 or Aliivibrio_sp._S50_bc45__testmultiplegenomes.RAST.CDS.3981 or Aliivibrio_sp._S50_bc45__testmultiplegenomes.RAST.CDS.1827).
- H+ + NADH + Glyoxylate → NAD+ + Glycolate in the cytosol. Glycolate NAD plus oxidoreductase (EC 1.1.1.26, 1.1.1.29, 1.1.99.14), encoded by Aliivibrio_sp._S50_bc45__testmultiplegenomes.RAST.CDS.367.
- Isocitrate → Glyoxylate + Succinate in the cytosol. isocitrate glyoxylate lyase succinate forming (EC 4.1.3.1), encoded by Aliivibrio_sp._S50_bc45__testmultiplegenomes.RAST.CDS.2693.
- H2O + 10-Formyltetrahydrofolate → H+ + Formate + 5,6,7,8-Tetrahydrofolate in the cytosol. 10 Formyltetrahydrofolate amidohydrolase (EC 3.5.1.10), encoded by Aliivibrio_sp._S50_bc45__testmultiplegenomes.RAST.CDS.2420.
- NAD+ + Formate → CO2 + NADH in the cytosol. Formate NAD plus oxidoreductase (EC 1.17.1.9, 1.2.1.2), encoded by Aliivibrio_sp._S50_bc45__testmultiplegenomes.RAST.CDS.1977.
- H2O + 2-Phosphoglycolate → Phosphate + Glycolate in the cytosol. 2 Phosphoglycolate phosphohydrolase (EC 3.1.3.18), encoded by Aliivibrio_sp._S50_bc45__testmultiplegenomes.RAST.CDS.244.
- NAD+ + glyc_R ⇌ H+ + NADH + 2-Hydroxy-3-oxopropanoate in the cytosol. Glycerate NAD plus oxidoreductase (EC 1.1.1.60), encoded by Aliivibrio_sp._S50_bc45__testmultiplegenomes.RAST.CDS.3506.
- NADP+ + glyc_R ⇌ H+ + NADPH + 2-Hydroxy-3-oxopropanoate in the cytosol. Glycerate NADP plus oxidoreductase (EC 1.1.1.60), encoded by Aliivibrio_sp._S50_bc45__testmultiplegenomes.RAST.CDS.3506.

Subsystem: Glyoxylate and dicarboxylate metabolism